One subsystem of 2702.501 (emmamglass/bacterialvaginosis_interactions), a genome-scale metabolic model of Gardnerella vaginalis: 3 reactions and 3 genes.
The model file names no subsystems; reactions are grouped by the subsystem or pathway that their identifiers have in BiGG, VMH, KEGG or MetaCyc, so a group may be only a fragment of its pathway.
Identifiers like lagg:B0E33_10030 are KEGG genes, often of other species, which seem to stand in for this genome's matching genes.

reaction | equation | compartment | EC | gene rule | PMID
nitrosobenzene:NADP+ oxidoreductase | NADPH + Nitrobenzol + H+ <-> NADP + Nitrosobenzene + H2O | cytosol | 1.7.1.- | ag:AAK26512 | -
hydroxylaminobenzene:NADP+ oxidoreductase | NADPH + H+ + Nitrosobenzene <-> N-Hydroxyarylamine + NADP | cytosol | 1.7.1.- | ag:AAK26512 | -
Acylamide aminohydrolase | Benzamide + H2O -> Benzoate + NH3 | cytosol | 3.5.1.4 | lagg:B0E33_10030 or vei:Veis_0353 | -

Genes: ag:AAK26512, lagg:B0E33_10030, vei:Veis_0353

Subsystem: Aminobenzoate degradation